# Biosynthesis of secondary metabolites - Exiguobacterium sp. U13-1 (part 2 of 2)
KEGG pathway exu01110
Organism: Exiguobacterium sp. U13-1 (Prokaryotes > Bacteria > Bacilli > Exiguobacterium)
Projected from a reference pathway through KEGG orthologs, so not all of it need apply to this organism.

Further reactions:
  L-Phenylalanine <=> Phenylpyruvate. L-Phenylalanine + H2O + NAD+ <=> Phenylpyruvate + Ammonia + NADH + H+ (R00688, EC 1.4.1.20). Catalysed by phenylalanine dehydrogenase: ESP131_04430.
  L-Aspartate <=> Oxaloacetate. L-Aspartate + 2-Oxoglutarate <=> Oxaloacetate + L-Glutamate (R00355, EC 2.6.1.1). Catalysed by aspartate aminotransferase: ESP131_12200.
  Oxaloacetate <=> Phosphoenolpyruvate. ATP + Oxaloacetate <=> ADP + Phosphoenolpyruvate + CO2 (R00341, EC 4.1.1.49). Catalysed by phosphoenolpyruvate carboxykinase (ATP): ESP131_14720.
  Phosphoenolpyruvate + Glycerone <=> Pyruvate + Glycerone phosphate (R01012, EC 2.7.1.121). Catalysed by phosphoenolpyruvate---glycerone phosphotransferase subunit DhaK: ESP131_08055.
  sn-Glycerol 1-phosphate <=> Heptaprenylglyceryl phosphate. sn-Glycerol 1-phosphate + all-trans-Heptaprenyl diphosphate <=> Heptaprenylglyceryl phosphate + Diphosphate (R12699, EC 2.5.1.-). Catalysed by heptaprenylglyceryl phosphate synthase: ESP131_04880.
  Heptaprenylglycerol <=> Diacetylheptaprenylglycerol. Heptaprenylglycerol + 2 Acetyl-CoA <=> Diacetylheptaprenylglycerol + 2 CoA (R12701, EC 2.3.1.-). Catalysed by heptaprenylglycerol acetyltransferase: ESP131_15350.
  Pyruvate <=> Phosphoenolpyruvate. ATP + Pyruvate <=> ADP + Phosphoenolpyruvate (R00200, EC 2.7.1.40). Catalysed by pyruvate kinase: ESP131_14360.
  Pyruvate <=> Acetyl-CoA. Pyruvate + CoA + NAD+ <=> Acetyl-CoA + CO2 + NADH + H+ (R00209, EC 1.2.1.104). Catalysed by pyruvate dehydrogenase E1 component subunit alpha: ESP131_13380; pyruvate dehydrogenase E1 component subunit beta: ESP131_13375; dihydrolipoyl dehydrogenase: ESP131_04410, ESP131_07210, ESP131_13365; pyruvate dehydrogenase E2 component (dihydrolipoyllysine-residue acetyltransferase): ESP131_13370.
  Pyruvate <=> Acetyl-CoA. 2 Reduced ferredoxin + Acetyl-CoA + CO2 + 2 H+ <=> 2 Oxidized ferredoxin + Pyruvate + CoA (R01196, EC 1.2.7.11). Catalysed by 2-oxoglutarate/2-oxoacid ferredoxin oxidoreductase subunit alpha: ESP131_07765; 2-oxoglutarate/2-oxoacid ferredoxin oxidoreductase subunit beta: ESP131_07770.
  Dopamine <=> 3,4-Dihydroxyphenylacetaldehyde. Dopamine + H2O + Oxygen <=> 3,4-Dihydroxyphenylacetaldehyde + Ammonia + Hydrogen peroxide (R04300, EC 1.4.3.4). Catalysed by monoamine oxidase: ESP131_10395.
  L-Tyrosine <=> 3-(4-Hydroxyphenyl)pyruvate. L-Tyrosine + 2-Oxoglutarate <=> 3-(4-Hydroxyphenyl)pyruvate + L-Glutamate (R00734, EC 2.6.1.1, 2.6.1.9). Catalysed by aspartate aminotransferase: ESP131_12200; histidinol-phosphate aminotransferase: ESP131_15130.
  L-Tyrosine <=> 3-(4-Hydroxyphenyl)pyruvate. L-Tyrosine + H2O + NAD+ <=> 3-(4-Hydroxyphenyl)pyruvate + Ammonia + NADH + H+ (R09830, EC 1.4.1.20). Catalysed by phenylalanine dehydrogenase: ESP131_04430.
  Dimethylallyl diphosphate <=> tRNA containing 6-isopentenyladenosine. Dimethylallyl diphosphate + tRNA adenine <=> Diphosphate + tRNA containing 6-isopentenyladenosine (R01122, EC 2.5.1.75). Catalysed by tRNA dimethylallyltransferase: ESP131_07995.
  Dimethylallyl diphosphate <=> 1-Hydroxy-2-methyl-2-butenyl 4-diphosphate. Dimethylallyl diphosphate + 2 Oxidized ferredoxin + H2O <=> 1-Hydroxy-2-methyl-2-butenyl 4-diphosphate + 2 Reduced ferredoxin + 2 H+ (R08210, EC 1.17.7.4). Catalysed by 4-hydroxy-3-methylbut-2-en-1-yl diphosphate reductase: ESP131_06795.
  Menaquinone <=> Menaquinol. Menaquinone + H+ + NADH <=> Menaquinol + NAD+ (R02964, EC 1.6.5.2). Catalysed by NAD(P)H dehydrogenase (quinone): ESP131_00690; NAD(P)H dehydrogenase (quinone): ESP131_03200.
  Phylloquinol <=> Phylloquinone. Phylloquinone + NADH + H+ <=> Phylloquinol + NAD+ (R03816, EC 1.6.5.2). Catalysed by NAD(P)H dehydrogenase (quinone): ESP131_00690; NAD(P)H dehydrogenase (quinone): ESP131_03200.
  (S)-2-Acetolactate <=> (R)-Acetoin. (S)-2-Acetolactate <=> (R)-Acetoin + CO2 (R02948, EC 4.1.1.5). Catalysed by acetolactate decarboxylase: ESP131_14615.
  Diacetyl <=> (S)-Acetoin. Diacetyl + NADH + H+ <=> (S)-Acetoin + NAD+ (R09078, EC 1.1.1.304). Catalysed by meso-butanediol dehydrogenase / (S,S)-butanediol dehydrogenase / diacetyl reductase: ESP131_01855.
  L-Valine <=> 3-Methyl-2-oxobutanoic acid. L-Valine + H2O + NAD+ <=> 3-Methyl-2-oxobutanoic acid + Ammonia + NADH + H+ (R01434, EC 1.4.1.9). Catalysed by leucine dehydrogenase: ESP131_07200.
  L-Isoleucine <=> (S)-3-Methyl-2-oxopentanoic acid. L-Isoleucine + NAD+ + H2O <=> (S)-3-Methyl-2-oxopentanoic acid + Ammonia + NADH + H+ (R02196, EC 1.4.1.9). Catalysed by leucine dehydrogenase: ESP131_07200.
  2-Oxoglutarate <=> Succinyl-CoA. 2 Reduced ferredoxin + Succinyl-CoA + CO2 + 2 H+ <=> 2 Oxidized ferredoxin + 2-Oxoglutarate + CoA (R01197, EC 1.2.7.11, 1.2.7.3). Catalysed by 2-oxoglutarate/2-oxoacid ferredoxin oxidoreductase subunit alpha: ESP131_07765; 2-oxoglutarate/2-oxoacid ferredoxin oxidoreductase subunit beta: ESP131_07770.
  2-Oxoglutarate <=> Succinyl-CoA. 2-Oxoglutarate + CoA + NAD+ <=> Succinyl-CoA + CO2 + NADH + H+ (R08549, EC 1.2.1.105). Catalysed by 2-oxoglutarate dehydrogenase E1 component: ESP131_11825; dihydrolipoyl dehydrogenase: ESP131_04410, ESP131_07210, ESP131_13365; 2-oxoglutarate dehydrogenase E2 component (dihydrolipoamide succinyltransferase): ESP131_11820.
  L-Glutamate <=> 2-Oxoglutarate. 2 L-Glutamate + NADP+ <=> L-Glutamine + 2-Oxoglutarate + NADPH + H+ (R00114, EC 1.4.1.13). Catalysed by glutamate synthase (NADPH) large chain: ESP131_11915; glutamate synthase (NADPH) small chain: ESP131_11910.
  L-Glutamate <=> N-Acetyl-L-glutamate. Acetyl-CoA + L-Glutamate <=> CoA + N-Acetyl-L-glutamate (R00259, EC 2.3.1.1). Catalysed by glutamate N-acetyltransferase / amino-acid N-acetyltransferase: ESP131_05415.
  N-Acetyl-L-glutamate <=> N-Acetyl-L-glutamate 5-phosphate. ATP + N-Acetyl-L-glutamate <=> ADP + N-Acetyl-L-glutamate 5-phosphate (R02649, EC 2.7.2.8). Catalysed by acetylglutamate kinase: ESP131_05420.
  Uroporphyrinogen I <=> Coproporphyrinogen I. Uroporphyrinogen I <=> Coproporphyrinogen I + 4 CO2 (R04972, EC 4.1.1.37). Catalysed by uroporphyrinogen decarboxylase: ESP131_06140.
  Coproporphyrinogen III <=> Coproporphyrin III. Coproporphyrinogen III + 3 Oxygen <=> Coproporphyrin III + 3 Hydrogen peroxide (R04178, EC 1.3.3.15). Catalysed by protoporphyrinogen/coproporphyrinogen III oxidase: ESP131_06150.
  Heme <=> Heme O. Heme + H2O + trans,trans-Farnesyl diphosphate <=> Heme O + Diphosphate (R07411, EC 2.5.1.141). Catalysed by heme o synthase: ESP131_13275.
  Heme O <=> Heme A. Heme O + H2O + 2 Acceptor <=> Heme A + 2 Reduced acceptor (R07412, EC 1.17.99.9). Catalysed by heme a synthase: ESP131_13280.
  Heme <=> 5-Oxo-delta-bilirubin. Heme + 5 Reduced acceptor + 4 Oxygen <=> 5-Oxo-delta-bilirubin + Fe2+ + Formaldehyde + 5 Acceptor + 4 H2O (R10468, EC 1.14.99.48). Catalysed by heme oxygenase (staphylobilin-producing): ESP131_01830, ESP131_10790.
  3-Phospho-D-glycerate <=> 3-Phospho-D-glyceroyl phosphate. ATP + 3-Phospho-D-glycerate <=> ADP + 3-Phospho-D-glyceroyl phosphate (R01512, EC 2.7.2.3). Catalysed by phosphoglycerate kinase: pgk (ESP131_15280).
  3-Phospho-D-glycerate <=> 3-Phosphonooxypyruvate. 3-Phospho-D-glycerate + NAD+ <=> 3-Phosphonooxypyruvate + NADH + H+ (R01513, EC 1.1.1.95). Catalysed by D-3-phosphoglycerate dehydrogenase / 2-oxoglutarate reductase: ESP131_11745.
  L-Serine <=> Pyruvate. L-Serine <=> Pyruvate + Ammonia (R00220, EC 4.3.1.17). Catalysed by L-serine dehydratase: ESP131_12895, ESP131_12900.
  O-Phospho-L-serine <=> 3-Phosphonooxypyruvate. O-Phospho-L-serine + 2-Oxoglutarate <=> 3-Phosphonooxypyruvate + L-Glutamate (R04173, EC 2.6.1.52). Catalysed by phosphoserine aminotransferase: ESP131_11740.
  L-Cystathionine <=> L-Cysteine. L-Cystathionine + H2O <=> L-Cysteine + Ammonia + 2-Oxobutanoate (R01001, EC 4.4.1.1). Catalysed by cystathionine gamma-lyase / homocysteine desulfhydrase: ESP131_15010.
  L-Cystathionine <=> L-Homocysteine. L-Cystathionine + H2O <=> L-Homocysteine + Ammonia + Pyruvate (R01286, EC 4.4.1.13). Catalysed by cysteine-S-conjugate beta-lyase: ESP131_11975.
  2-Oxo-5-methylthiopentanoic acid <=> Homomethionine. 2-Oxo-5-methylthiopentanoic acid + L-Amino acid <=> Homomethionine + 2-Oxo acid (R08622, EC 2.6.1.-). Catalysed by branched-chain amino acid aminotransferase: ESP131_05015.
  L-Homocysteine <=> L-Methionine. S-Methyl-L-methionine + L-Homocysteine <=> 2 L-Methionine (R11063, EC 2.1.1.10). Catalysed by homocysteine S-methyltransferase: ESP131_01890.
  D-Glycerate <=> 2-Phospho-D-glycerate. D-Glycerate + ATP <=> 2-Phospho-D-glycerate + ADP (R08572, EC 2.7.1.165). Catalysed by glycerate 2-kinase: ESP131_16090.
  2-Phospho-D-glycerate <=> Phosphoenolpyruvate. 2-Phospho-D-glycerate <=> Phosphoenolpyruvate + H2O (R00658, EC 4.2.1.11). Catalysed by enolase 1/2/3: ESP131_15265.
  2-Phospho-D-glycerate <=> 3-Phospho-D-glycerate (R01518, EC 5.4.2.11, 5.4.2.12). Catalysed by 2,3-bisphosphoglycerate-dependent phosphoglycerate mutase: ESP131_01965, ESP131_05150, ESP131_11175; 2,3-bisphosphoglycerate-independent phosphoglycerate mutase: ESP131_15270.
  Ammonia <=> L-Glutamine. L-Glutamine + H2O <=> L-Glutamate + Ammonia (R00256, EC 3.5.1.2, 6.3.5.5). Catalysed by glutaminase: ESP131_04930; carbamoyl-phosphate synthase large subunit: ESP131_05435, ESP131_13045, ESP131_16195; carbamoyl-phosphate synthase small subunit: ESP131_05430, ESP131_13050; phosphoribosylformylglycinamidine synthase subunit PurQ / glutaminase: ESP131_04825.
  L-Proline <=> (S)-1-Pyrroline-5-carboxylate. L-Proline + NAD+ <=> (S)-1-Pyrroline-5-carboxylate + NADH + H+ (R01248, EC 1.5.1.2). Catalysed by pyrroline-5-carboxylate reductase: ESP131_01445.
  L-Proline <=> (S)-1-Pyrroline-5-carboxylate. L-Proline + NADP+ <=> (S)-1-Pyrroline-5-carboxylate + NADPH + H+ (R01251, EC 1.5.1.2). Catalysed by pyrroline-5-carboxylate reductase: ESP131_01445.
  L-Proline <=> (S)-1-Pyrroline-5-carboxylate. L-Proline + Quinone <=> (S)-1-Pyrroline-5-carboxylate + Hydroquinone (R01253, EC 1.5.5.2). Catalysed by proline dehydrogenase: ESP131_04775, ESP131_15085.
  ATP + Glycerol <=> ADP + sn-Glycerol 3-phosphate (R00847, EC 2.7.1.30). Catalysed by glycerol kinase: ESP131_06220, ESP131_08075.
  Links Glycerol and Glycerone. Glycerol + NAD+ <=> Glycerone + NADH + H+ (R01034, EC 1.1.1.6). Catalysed by glycerol dehydrogenase: ESP131_08460.
  Links D-Glyceraldehyde and D-Glycerate. D-Glyceraldehyde + NAD+ + H2O <=> D-Glycerate + NADH + H+ (R01752, EC 1.2.1.3). Catalysed by aldehyde dehydrogenase (NAD+): ESP131_04475, ESP131_05530.
  CDP-diacylglycerol <=> Phosphatidylserine. CDP-diacylglycerol + L-Serine <=> CMP + Phosphatidylserine (R01800, EC 2.7.8.8). Catalysed by CDP-diacylglycerol---serine O-phosphatidyltransferase: ESP131_06350, ESP131_08610.
  Phosphatidylserine <=> Phosphatidylethanolamine. Phosphatidylserine <=> Phosphatidylethanolamine + CO2 (R02055, EC 4.1.1.65). Catalysed by phosphatidylserine decarboxylase: ESP131_06435, ESP131_09540.
  Phosphatidate <=> CDP-diacylglycerol. CTP + Phosphatidate <=> Diphosphate + CDP-diacylglycerol (R01799, EC 2.7.7.41). Catalysed by phosphatidate cytidylyltransferase: ESP131_12560.
  Phosphatidate <=> 1-Acyl-sn-glycerol 3-phosphate. Phosphatidate + CoA <=> 1-Acyl-sn-glycerol 3-phosphate + Acyl-CoA (R02241, EC 2.3.1.51). Catalysed by 1-acyl-sn-glycerol-3-phosphate acyltransferase: ESP131_05640, ESP131_12355.
  1,2-Diacyl-sn-glycerol <=> Phosphatidate. ATP + 1,2-Diacyl-sn-glycerol <=> ADP + Phosphatidate (R02240, EC 2.7.1.107). Catalysed by diacylglycerol kinase (ATP): ESP131_15825.
  ADP <=> ATP. ATP + NDP <=> ADP + Nucleoside triphosphate (R00331, EC 2.7.4.6). Catalysed by nucleoside-diphosphate kinase: ESP131_12310.
  L-Ornithine <=> L-Glutamate 5-semialdehyde. L-Ornithine + 2-Oxoglutarate <=> L-Glutamate 5-semialdehyde + L-Glutamate (R00667, EC 2.6.1.13). Catalysed by ornithine--oxo-acid transaminase: ESP131_05085.
  N-Acetyl-L-glutamate 5-semialdehyde <=> N-Acetyl-L-glutamate 5-phosphate. N-Acetyl-L-glutamate 5-semialdehyde + Orthophosphate + NADP+ <=> N-Acetyl-L-glutamate 5-phosphate + NADPH + H+ (R03443, EC 1.2.1.38). Catalysed by N-acetyl-gamma-glutamyl-phosphate reductase: ESP131_05410.
  S-Adenosylmethioninamine + Putrescine <=> Spermidine. S-Adenosylmethioninamine + Putrescine <=> 5'-Methylthioadenosine + Spermidine (R01920, EC 2.5.1.16). Catalysed by spermidine synthase: ESP131_03720.
  sn-Glycerol 3-phosphate <=> Glycerone phosphate. sn-Glycerol 3-phosphate + NAD+ <=> Glycerone phosphate + NADH + H+ (R00842, EC 1.1.1.94). Catalysed by glycerol-3-phosphate dehydrogenase (NAD(P)+): ESP131_12340.
  sn-Glycerol 3-phosphate <=> Glycerone phosphate. sn-Glycerol 3-phosphate + NADP+ <=> Glycerone phosphate + NADPH + H+ (R00844, EC 1.1.1.94). Catalysed by glycerol-3-phosphate dehydrogenase (NAD(P)+): ESP131_12340.
  sn-Glycerol 3-phosphate <=> Glycerone phosphate. sn-Glycerol 3-phosphate + FAD <=> Glycerone phosphate + FADH2 (R00848, EC 1.1.5.3). Catalysed by glycerol-3-phosphate dehydrogenase: ESP131_03475, ESP131_06225.
  sn-Glycerol 3-phosphate <=> 1-Acyl-sn-glycerol 3-phosphate. Acyl phosphate + sn-Glycerol 3-phosphate <=> 1-Acyl-sn-glycerol 3-phosphate + Orthophosphate (R12241, EC 2.3.1.275). Catalysed by acyl phosphate:glycerol-3-phosphate acyltransferase: ESP131_08260, ESP131_10735.
  D-Ribulose 5-phosphate <=> D-Xylulose 5-phosphate (R01529, EC 5.1.3.1). Catalysed by ribulose-phosphate 3-epimerase: ESP131_12935.
  2-Polyprenyl-6-methoxy-1,4-benzoquinone <=> 2-Polyprenyl-3-methyl-6-methoxy-1,4-benzoquinone. 2-Polyprenyl-6-methoxy-1,4-benzoquinone + S-Adenosyl-L-methionine <=> 2-Polyprenyl-3-methyl-6-methoxy-1,4-benzoquinone + S-Adenosyl-L-homocysteine (R08774). Catalysed by demethylmenaquinone methyltransferase / 2-methoxy-6-polyprenyl-1,4-benzoquinol methylase: ESP131_12320.
  D-Fructose 6-phosphate <=> D-Fructose 1,6-bisphosphate. ATP + D-Fructose 6-phosphate <=> ADP + D-Fructose 1,6-bisphosphate (R00756, EC 2.7.1.11). Catalysed by 6-phosphofructokinase 1: ESP131_14365.
  D-Fructose 1,6-bisphosphate <=> Glycerone phosphate + D-Glyceraldehyde 3-phosphate (R01068, EC 4.1.2.13). Catalysed by fructose-bisphosphate aldolase, class II: ESP131_00545.
  D-Glyceraldehyde 3-phosphate <=> Glycerone phosphate (R01015, EC 5.3.1.1). Catalysed by triosephosphate isomerase (TIM): ESP131_15275.
  D-Glyceraldehyde 3-phosphate <=> 3-Phospho-D-glyceroyl phosphate. D-Glyceraldehyde 3-phosphate + Orthophosphate + NAD+ <=> 3-Phospho-D-glyceroyl phosphate + NADH + H+ (R01061, EC 1.2.1.12, 1.2.1.59). Catalysed by glyceraldehyde 3-phosphate dehydrogenase (phosphorylating): ESP131_15285; glyceraldehyde-3-phosphate dehydrogenase (NAD(P)+) (phosphorylating): ESP131_14300.
  D-Glyceraldehyde 3-phosphate <=> 3-Phospho-D-glyceroyl phosphate. D-Glyceraldehyde 3-phosphate + Orthophosphate + NADP+ <=> 3-Phospho-D-glyceroyl phosphate + NADPH + H+ (R01063, EC 1.2.1.59). Catalysed by glyceraldehyde-3-phosphate dehydrogenase (NAD(P)+) (phosphorylating): ESP131_14300.
  D-Glyceraldehyde 3-phosphate + D-Fructose 6-phosphate <=> D-Erythrose 4-phosphate + D-Xylulose 5-phosphate. D-Fructose 6-phosphate + D-Glyceraldehyde 3-phosphate <=> D-Erythrose 4-phosphate + D-Xylulose 5-phosphate (R01067, EC 2.2.1.1). Catalysed by transketolase: ESP131_08110.
  D-Glyceraldehyde 3-phosphate + Sedoheptulose 7-phosphate <=> D-Xylulose 5-phosphate + D-Ribose 5-phosphate. Sedoheptulose 7-phosphate + D-Glyceraldehyde 3-phosphate <=> D-Ribose 5-phosphate + D-Xylulose 5-phosphate (R01641, EC 2.2.1.1). Catalysed by transketolase: ESP131_08110.
  D-Ribose 5-phosphate <=> 5-Phospho-alpha-D-ribose 1-diphosphate. ATP + D-Ribose 5-phosphate <=> AMP + 5-Phospho-alpha-D-ribose 1-diphosphate (R01049, EC 2.7.6.1). Catalysed by ribose-phosphate pyrophosphokinase: ESP131_02525.
  D-Ribose 5-phosphate <=> D-Ribulose 5-phosphate (R01056, EC 5.3.1.6). Catalysed by ribose 5-phosphate isomerase A: ESP131_08335; ribose 5-phosphate isomerase B: ESP131_00375.
  D-Glyceraldehyde 3-phosphate + Sedoheptulose 7-phosphate <=> D-Erythrose 4-phosphate + D-Fructose 6-phosphate. Sedoheptulose 7-phosphate + D-Glyceraldehyde 3-phosphate <=> D-Erythrose 4-phosphate + D-Fructose 6-phosphate (R08575, EC 2.2.1.2). Catalysed by transaldolase: ESP131_00540.
  D-Fructose 6-phosphate <=> D-Fructose 1,6-bisphosphate. D-Fructose 1,6-bisphosphate + H2O <=> D-Fructose 6-phosphate + Orthophosphate (R00762, EC 3.1.3.11). Catalysed by fructose-1,6-bisphosphatase II: ESP131_00530, ESP131_14920.
  2-Oxoadipate <=> Glutaryl-CoA. 2-Oxoadipate + CoA + NAD+ <=> Glutaryl-CoA + CO2 + NADH + H+ (R01933, EC 1.2.1.-). Catalysed by dihydrolipoyl dehydrogenase: ESP131_04410, ESP131_07210, ESP131_13365; 2-oxoglutarate dehydrogenase E2 component (dihydrolipoamide succinyltransferase): ESP131_11820.
  Indole <=> L-Tryptophan. L-Serine + Indole <=> L-Tryptophan + H2O (R00674, EC 4.2.1.20). Catalysed by tryptophan synthase alpha chain: ESP131_07265; tryptophan synthase beta chain: ESP131_07260.
  S-Adenosyl-L-methionine <=> S-Adenosylmethioninamine. S-Adenosyl-L-methionine + H+ <=> S-Adenosylmethioninamine + CO2 (R00178, EC 4.1.1.50). Catalysed by S-adenosylmethionine decarboxylase: ESP131_14295.
  L-Arginine <=> Urea + L-Ornithine. L-Arginine + H2O <=> L-Ornithine + Urea (R00551, EC 3.5.3.1). Catalysed by arginase: ESP131_03125.
  L-Arginine <=> Agmatine. L-Arginine <=> Agmatine + CO2 (R00566, EC 4.1.1.19). Catalysed by arginine decarboxylase: ESP131_13355.
  Agmatine <=> Putrescine. Agmatine + H2O <=> Putrescine + Urea (R01157, EC 3.5.3.11). Catalysed by agmatinase: ESP131_03725.
  Isocitrate <=> Oxalosuccinate. Isocitrate + NADP+ <=> Oxalosuccinate + NADPH + H+ (R01899, EC 1.1.1.42). Catalysed by isocitrate dehydrogenase: ESP131_14345.
  Oxalosuccinate <=> 2-Oxoglutarate. Oxalosuccinate <=> 2-Oxoglutarate + CO2 (R00268, EC 1.1.1.42). Catalysed by isocitrate dehydrogenase: ESP131_14345.
  (S)-Malate <=> Oxaloacetate. (S)-Malate + Quinone <=> Oxaloacetate + Hydroquinone (R00361, EC 1.1.5.4). Catalysed by malate dehydrogenase (quinone): ESP131_01950.
  (S)-Malate <=> Fumarate. (S)-Malate <=> Fumarate + H2O (R01082, EC 4.2.1.2). Catalysed by fumarate hydratase, class II: ESP131_12035.
  D-Glucose 1-phosphate <=> alpha-D-Glucose 6-phosphate (R00959, EC 5.4.2.2). Catalysed by phosphoglucomutase: ESP131_06015.
  alpha-D-Glucose 6-phosphate <=> beta-D-Glucose 6-phosphate (R02739, EC 5.3.1.9). Catalysed by glucose-6-phosphate isomerase: ESP131_14750.
  6-Phospho-D-gluconate <=> D-Ribulose 5-phosphate. 6-Phospho-D-gluconate + NADP+ <=> D-Ribulose 5-phosphate + CO2 + NADPH + H+ (R01528, EC 1.1.1.44). Catalysed by 6-phosphogluconate dehydrogenase: ESP131_01925.
  6-Phospho-D-gluconate <=> D-Ribulose 5-phosphate. 6-Phospho-D-gluconate + NAD+ <=> D-Ribulose 5-phosphate + CO2 + NADH + H+ (R10221, EC 1.1.1.343). Catalysed by 6-phosphogluconate dehydrogenase: ESP131_01925.
  alpha-D-Glucose 6-phosphate <=> beta-D-Fructose 6-phosphate (R02740, EC 5.3.1.9). Catalysed by glucose-6-phosphate isomerase: ESP131_14750.
  alpha-D-Glucose 6-phosphate <=> D-Fructose 6-phosphate (R13199, EC 5.3.1.9). Catalysed by glucose-6-phosphate isomerase: ESP131_14750.
  D-Glucose 1-phosphate <=> D-Glucose 6-phosphate (R08639, EC 5.4.2.2). Catalysed by phosphoglucomutase: ESP131_06015.
  D-Glucose 6-phosphate <=> D-Glucose. ATP + D-Glucose <=> ADP + D-Glucose 6-phosphate (R00299, EC 2.7.1.2). Catalysed by glucokinase: ESP131_06985.
  D-Gluconic acid <=> 6-Phospho-D-gluconate. ATP + D-Gluconic acid <=> ADP + 6-Phospho-D-gluconate (R01737, EC 2.7.1.12). Catalysed by gluconokinase: ESP131_01915.
  D-Glucose 6-phosphate <=> D-Fructose 6-phosphate (R00771, EC 5.3.1.9). Catalysed by glucose-6-phosphate isomerase: ESP131_14750.
  1D-myo-Inositol 3-phosphate <=> myo-Inositol. 1D-myo-Inositol 3-phosphate + H2O <=> myo-Inositol + Orthophosphate (R01187, EC 3.1.3.25). Catalysed by myo-inositol-1(or 4)-monophosphatase: ESP131_13340.
  Starch <=> D-Glucose 1-phosphate. Starch + Orthophosphate <=> Amylose + D-Glucose 1-phosphate (R02111, EC 2.4.1.1). Catalysed by glycogen phosphorylase: ESP131_06005; pullulanase: ESP131_01220, ESP131_06680, ESP131_14625.
  Starch <=> Maltose + Dextrin. Starch <=> Dextrin + Maltose (R02112, EC 3.2.1.1, 3.2.1.133). Catalysed by alpha-amylase: ESP131_06900, ESP131_07500; cyclomaltodextrinase / maltogenic alpha-amylase / neopullulanase: ESP131_06375, ESP131_06395, ESP131_11755.
  Maltodextrin <=> Maltose. Maltodextrin + H2O <=> Maltose (R11262, EC 3.2.1.1, 3.2.1.133). Catalysed by alpha-amylase: ESP131_06900, ESP131_07500; cyclomaltodextrinase / maltogenic alpha-amylase / neopullulanase: ESP131_06375, ESP131_06395, ESP131_11755.
  Succinate <=> Succinyl-CoA. ATP + Succinate + CoA <=> ADP + Orthophosphate + Succinyl-CoA (R00405, EC 6.2.1.5). Catalysed by succinyl-CoA synthetase alpha subunit: ESP131_12780; succinyl-CoA synthetase beta subunit: ESP131_12785.
  Succinate <=> Fumarate. Quinone + Succinate <=> Hydroquinone + Fumarate (R02164, EC 1.3.5.1). Catalysed by succinate dehydrogenase flavoprotein subunit: ESP131_14110; succinate dehydrogenase iron-sulfur subunit: ESP131_14105; succinate dehydrogenase cytochrome b subunit: ESP131_14115.
  Fe-coproporphyrin III <=> Coproporphyrin III. Fe-coproporphyrin III + 2 H+ <=> Coproporphyrin III + Fe2+ (R11329, EC 4.99.1.9). Catalysed by protoporphyrin/coproporphyrin ferrochelatase: ESP131_06145.
  Aminofructose 6-phosphate <=> Iminoerythrose 4-phosphate. Aminofructose 6-phosphate + D-Ribose 5-phosphate <=> Iminoerythrose 4-phosphate + Sedoheptulose 7-phosphate (R06590, EC 2.2.1.1). Catalysed by transketolase: ESP131_08110.
  4,4'-Diaponeurosporene <=> 4,4'-Diaponeurosporenic acid. 4,4'-Diaponeurosporene + 3 Reduced acceptor + 3 Oxygen <=> 4,4'-Diaponeurosporenic acid + 3 Acceptor + 4 H2O (R07654). Catalysed by diapolycopene oxygenase: ESP131_05155, ESP131_06330.
  4,4'-Diaponeurosporene <=> 4,4'-Diapolycopene. 4,4'-Diaponeurosporene + FAD <=> 4,4'-Diapolycopene + FADH2 (R09746, EC 1.3.8.2). Catalysed by 4,4'-diapophytoene desaturase: ESP131_06315.
  4,4'-Diapolycopene <=> 4,4'-Diapolycopenedial. 4,4'-Diapolycopene + 4 Reduced acceptor + 4 Oxygen <=> 4,4'-Diapolycopenedial + 4 Acceptor + 6 H2O (R09671, EC 1.14.99.44). Catalysed by diapolycopene oxygenase: ESP131_05155, ESP131_06330.
  AMP <=> ADP. ATP + AMP <=> 2 ADP (R00127, EC 2.7.4.3). Catalysed by adenylate kinase: ESP131_02975.
  IMP <=> 1-(5'-Phosphoribosyl)-5-formamido-4-imidazolecarboxamide. IMP + H2O <=> 1-(5'-Phosphoribosyl)-5-formamido-4-imidazolecarboxamide (R01127, EC 3.5.4.10). Catalysed by phosphoribosylaminoimidazolecarboxamide formyltransferase / IMP cyclohydrolase: ESP131_04850.
  IMP <=> Xanthosine 5'-phosphate. IMP + NAD+ + H2O <=> Xanthosine 5'-phosphate + NADH + H+ (R01130, EC 1.1.1.205). Catalysed by IMP dehydrogenase: ESP131_02245.
  Xanthosine 5'-phosphate <=> Xanthine. Xanthosine 5'-phosphate + Diphosphate <=> Xanthine + 5-Phospho-alpha-D-ribose 1-diphosphate (R02142, EC 2.4.2.22, 2.4.2.8). Catalysed by hypoxanthine phosphoribosyltransferase: ESP131_02580, ESP131_07090; xanthine phosphoribosyltransferase: ESP131_03540.
  Xanthosine 5'-phosphate <=> Xanthosine. Xanthosine 5'-phosphate + H2O <=> Xanthosine + Orthophosphate (R02719, EC 3.1.3.5). Catalysed by 5'-nucleotidase: ESP131_14945.
  Xanthosine <=> Xanthine. Xanthosine + Orthophosphate <=> Xanthine + alpha-D-Ribose 1-phosphate (R02297, EC 2.4.2.1). Catalysed by purine-nucleoside phosphorylase: ESP131_07625; purine-nucleoside phosphorylase: ESP131_05525.
  L-Asparagine <=> L-Aspartate. ATP + L-Aspartate + Ammonia <=> AMP + Diphosphate + L-Asparagine (R00483, EC 6.3.1.1). Catalysed by aspartate--ammonia ligase: ESP131_05485.
  L-Asparagine <=> L-Aspartate. L-Asparagine + H2O <=> L-Aspartate + Ammonia (R00485, EC 3.5.1.1). Catalysed by L-asparaginase: ESP131_12375.
  (S)-Lactate <=> Pyruvate. (S)-Lactate + NAD+ <=> Pyruvate + NADH + H+ (R00703, EC 1.1.1.27). Catalysed by L-lactate dehydrogenase: ESP131_06965.
  Ethanol <=> Acetaldehyde. Ethanol + NAD+ <=> Acetaldehyde + NADH + H+ (R00754, EC 1.1.1.1). Catalysed by alcohol dehydrogenase: ESP131_11615; S-(hydroxymethyl)glutathione dehydrogenase / alcohol dehydrogenase: ESP131_14335; acetaldehyde dehydrogenase / alcohol dehydrogenase: ESP131_08755.
  5-Phosphoribosylamine <=> 5-Phospho-alpha-D-ribose 1-diphosphate. 5-Phosphoribosylamine + Diphosphate + L-Glutamate <=> L-Glutamine + 5-Phospho-alpha-D-ribose 1-diphosphate + H2O (R01072, EC 2.4.2.14). Catalysed by amidophosphoribosyltransferase: ESP131_04835.
  L-Leucine <=> 4-Methyl-2-oxopentanoate. L-Leucine + H2O + NAD+ <=> 4-Methyl-2-oxopentanoate + Ammonia + NADH + H+ (R01088, EC 1.4.1.9). Catalysed by leucine dehydrogenase: ESP131_07200.
  L-Leucine <=> 4-Methyl-2-oxopentanoate. L-Leucine + 2-Oxoglutarate <=> 4-Methyl-2-oxopentanoate + L-Glutamate (R01090, EC 2.6.1.42). Catalysed by branched-chain amino acid aminotransferase: ESP131_05015.
  alpha-D-Glucose <=> beta-D-Glucose (R01602, EC 5.1.3.3). Catalysed by aldose 1-epimerase: ESP131_03840, ESP131_04395.
  beta-D-Glucose <=> beta-D-Glucose 6-phosphate. ATP + beta-D-Glucose <=> ADP + beta-D-Glucose 6-phosphate (R01600, EC 2.7.1.2). Catalysed by glucokinase: ESP131_06985.
  Apo-[acyl-carrier protein] <=> Acyl-carrier protein. CoA + Apo-[acyl-carrier protein] <=> Adenosine 3',5'-bisphosphate + Acyl-carrier protein (R01625, EC 2.7.8.7). Catalysed by holo-[acyl-carrier protein] synthase: ESP131_01005.
  alpha-D-Glucose <=> alpha-D-Glucose 6-phosphate. ATP + alpha-D-Glucose <=> ADP + alpha-D-Glucose 6-phosphate (R01786, EC 2.7.1.2). Catalysed by glucokinase: ESP131_06985.
  N-Acetylornithine <=> N-Acetyl-L-glutamate 5-semialdehyde. N-Acetylornithine + 2-Oxoglutarate <=> N-Acetyl-L-glutamate 5-semialdehyde + L-Glutamate (R02283, EC 2.6.1.11). Catalysed by acetylornithine/N-succinyldiaminopimelate aminotransferase: ESP131_05425.
  Prunasin <=> Mandelonitrile. Prunasin + H2O <=> Mandelonitrile + D-Glucose (R02558, EC 3.2.1.21). Catalysed by beta-glucosidase: ESP131_02005; beta-glucosidase: ESP131_04125.
  N6-Acetyl-LL-2,6-diaminoheptanedioate <=> LL-2,6-Diaminoheptanedioate. N6-Acetyl-LL-2,6-diaminoheptanedioate + H2O <=> Acetate + LL-2,6-Diaminoheptanedioate (R02733, EC 3.5.1.47). Catalysed by N-acetyldiaminopimelate deacetylase: ESP131_13420.
  Prunasin <=> Amygdalin. Prunasin + D-Glucose <=> Amygdalin + H2O (R02985, EC 3.2.1.21). Catalysed by beta-glucosidase: ESP131_02005; beta-glucosidase: ESP131_04125.
  (S)-3-Hydroxybutanoyl-CoA <=> Crotonoyl-CoA. (S)-3-Hydroxybutanoyl-CoA <=> Crotonoyl-CoA + H2O (R03026, EC 4.2.1.150). Catalysed by short-chain-enoyl-CoA hydratase: ESP131_04490.
  Links (S)-2-Methylbutanoyl-CoA and CoA. (S)-2-Methylbutanoyl-CoA + Enzyme N6-(dihydrolipoyl)lysine <=> CoA + [Dihydrolipoyllysine-residue (2-methylpropanoyl)transferase] S-(2-methylbutanoyl)dihydrolipoyllysine (R03174, EC 2.3.1.168). Catalysed by 2-oxoisovalerate dehydrogenase E2 component (dihydrolipoyl transacylase): ESP131_04415, ESP131_07225.
  (S,S)-Butane-2,3-diol <=> (S)-Acetoin. (S,S)-Butane-2,3-diol + NAD+ <=> (S)-Acetoin + NADH + H+ (R03707, EC 1.1.1.76). Catalysed by meso-butanediol dehydrogenase / (S,S)-butanediol dehydrogenase / diacetyl reductase: ESP131_01855.
  5-Phosphoribosylamine <=> 5'-Phosphoribosylglycinamide. ATP + 5-Phosphoribosylamine + Glycine <=> ADP + Orthophosphate + 5'-Phosphoribosylglycinamide (R04144, EC 6.3.4.13). Catalysed by phosphoribosylamine---glycine ligase: ESP131_04855.
  5'-Phosphoribosylglycinamide <=> 5'-Phosphoribosyl-N-formylglycinamide. 10-Formyltetrahydrofolate + 5'-Phosphoribosylglycinamide <=> Tetrahydrofolate + 5'-Phosphoribosyl-N-formylglycinamide (R04325, EC 2.1.2.2). Catalysed by phosphoribosylglycinamide formyltransferase 1: ESP131_04845.
  5'-Phosphoribosyl-N-formylglycinamide <=> 2-(Formamido)-N1-(5'-phosphoribosyl)acetamidine. ATP + 5'-Phosphoribosyl-N-formylglycinamide + L-Glutamine + H2O <=> ADP + Orthophosphate + 2-(Formamido)-N1-(5'-phosphoribosyl)acetamidine + L-Glutamate (R04463, EC 6.3.5.3). Catalysed by phosphoribosylformylglycinamidine synthase subunit PurS: ESP131_04820; phosphoribosylformylglycinamidine synthase subunit PurQ / glutaminase: ESP131_04825; phosphoribosylformylglycinamidine synthase subunit PurL: ESP131_04830.
  2-(Formamido)-N1-(5'-phosphoribosyl)acetamidine <=> Aminoimidazole ribotide. ATP + 2-(Formamido)-N1-(5'-phosphoribosyl)acetamidine <=> ADP + Orthophosphate + Aminoimidazole ribotide (R04208, EC 6.3.3.1). Catalysed by phosphoribosylformylglycinamidine cyclo-ligase: ESP131_04840.
  Aminoimidazole ribotide <=> 5-Carboxyamino-1-(5-phospho-D-ribosyl)imidazole. ATP + Aminoimidazole ribotide + HCO3- <=> ADP + Orthophosphate + 5-Carboxyamino-1-(5-phospho-D-ribosyl)imidazole (R07404, EC 6.3.4.18). Catalysed by 5-(carboxyamino)imidazole ribonucleotide synthase: ESP131_04805.
  5-Carboxyamino-1-(5-phospho-D-ribosyl)imidazole <=> 1-(5-Phospho-D-ribosyl)-5-amino-4-imidazolecarboxylate (R07405, EC 5.4.99.18). Catalysed by 5-(carboxyamino)imidazole ribonucleotide mutase: ESP131_04800.
  1-(5-Phospho-D-ribosyl)-5-amino-4-imidazolecarboxylate <=> 1-(5'-Phosphoribosyl)-5-amino-4-(N-succinocarboxamide)-imidazole. ATP + 1-(5-Phospho-D-ribosyl)-5-amino-4-imidazolecarboxylate + L-Aspartate <=> ADP + Orthophosphate + 1-(5'-Phosphoribosyl)-5-amino-4-(N-succinocarboxamide)-imidazole (R04591, EC 6.3.2.6). Catalysed by phosphoribosylaminoimidazole-succinocarboxamide synthase: ESP131_04815.
  1-(5'-Phosphoribosyl)-5-amino-4-(N-succinocarboxamide)-imidazole <=> 1-(5'-Phosphoribosyl)-5-amino-4-imidazolecarboxamide. 1-(5'-Phosphoribosyl)-5-amino-4-(N-succinocarboxamide)-imidazole <=> Fumarate + 1-(5'-Phosphoribosyl)-5-amino-4-imidazolecarboxamide (R04559, EC 4.3.2.2). Catalysed by adenylosuccinate lyase: ESP131_04810.
  1-(5'-Phosphoribosyl)-5-amino-4-imidazolecarboxamide <=> 1-(5'-Phosphoribosyl)-5-formamido-4-imidazolecarboxamide. 10-Formyltetrahydrofolate + 1-(5'-Phosphoribosyl)-5-amino-4-imidazolecarboxamide <=> Tetrahydrofolate + 1-(5'-Phosphoribosyl)-5-formamido-4-imidazolecarboxamide (R04560, EC 2.1.2.3). Catalysed by phosphoribosylaminoimidazolecarboxamide formyltransferase / IMP cyclohydrolase: ESP131_04850.
  2-Octaprenyl-6-methoxy-1,4-benzoquinone <=> 2-Octaprenyl-3-methyl-6-methoxy-1,4-benzoquinone. 2-Octaprenyl-6-methoxy-1,4-benzoquinone + S-Adenosyl-L-methionine <=> 2-Octaprenyl-3-methyl-6-methoxy-1,4-benzoquinone + S-Adenosyl-L-homocysteine (R04990). Catalysed by demethylmenaquinone methyltransferase / 2-methoxy-6-polyprenyl-1,4-benzoquinol methylase: ESP131_12320.
  meso-2,3-Butanediol <=> (R)-Acetoin. meso-2,3-Butanediol + NAD+ <=> (R)-Acetoin + NADH + H+ (R10505, EC 1.1.1.-). Catalysed by meso-butanediol dehydrogenase / (S,S)-butanediol dehydrogenase / diacetyl reductase: ESP131_01855.
  Links Sinigrin and Sinigrin-6-phosphate. Sinigrin + Protein N(pi)-phospho-L-histidine <=> Sinigrin-6-phosphate + Protein histidine (R13791, EC 2.7.1.-). Catalysed by beta-glucoside PTS system EIICBA component: ESP131_11335, ESP131_11500.
  UDP-glucose <=> D-Glucose 1-phosphate. UTP + D-Glucose 1-phosphate <=> Diphosphate + UDP-glucose (R00289, EC 2.7.7.9). Catalysed by UTP--glucose-1-phosphate uridylyltransferase: ESP131_00065, ESP131_09265.
  D-Fructose <=> D-Fructose 6-phosphate. ATP + D-Fructose <=> ADP + D-Fructose 6-phosphate (R00760, EC 2.7.1.4). Catalysed by fructokinase: ESP131_01525.
  Sucrose <=> D-Fructose. Sucrose + H2O <=> D-Fructose + D-Glucose (R00801, EC 3.2.1.20, 3.2.1.26). Catalysed by alpha-glucosidase: ESP131_03795; beta-fructofuranosidase: ESP131_06180.
  (S)-3-Methyl-2-oxopentanoic acid + Enzyme N6-(lipoyl)lysine <=> [Dihydrolipoyllysine-residue (2-methylpropanoyl)transferase] S-(2-methylbutanoyl)dihydrolipoyllysine + CO2 (R04225, EC 1.2.4.4). Catalysed by 2-oxoisovalerate dehydrogenase E1 component subunit alpha: ESP131_04425, ESP131_07215; 2-oxoisovalerate dehydrogenase E1 component subunit beta: ESP131_04420, ESP131_07220.
  Enzyme N6-(dihydrolipoyl)lysine + NAD+ <=> Enzyme N6-(lipoyl)lysine + NADH + H+ (R07618, EC 1.8.1.4). Catalysed by dihydrolipoyl dehydrogenase: ESP131_04410, ESP131_07210, ESP131_13365.
  Sinigrin-6-phosphate + H2O <=> Allyl isothiocyanate + Sulfate + D-Glucose 6-phosphate (R13792, EC 3.2.1.86). Catalysed by 6-phospho-beta-glucosidase: ESP131_00565, ESP131_11330, ESP131_11495.

Other genes on the map:
  ESP131_04215: nitric oxide synthase [K00491; EC 1.14.14.47]
  ESP131_12880: phosphate acyltransferase [K03621; EC 2.3.1.274]
  ESP131_16050: mannosyl-glycoprotein endo-beta-N-acetylglucosamidase [K23989; EC 3.2.1.96]
  ESP131_08445: hypothetical protein [K24111]

Modules complete in this genome:
  Cysteine biosynthesis, serine => cysteine (M00021)
  Shikimate pathway, phosphoenolpyruvate + erythrose-4P => chorismate (M00022)
  Tryptophan biosynthesis, chorismate => tryptophan (M00023)
  Riboflavin biosynthesis, plants and bacteria, GTP => riboflavin/FMN/FAD (M00125)
  Histidine biosynthesis, PRPP => histidine (M00026)
  Pantothenate biosynthesis, valine/L-aspartate => pantothenate (M00119)
  Petrobactin biosynthesis, spermidine => petrobactin (M01060)

Related pathways:
  Glycolysis / Gluconeogenesis; Citrate cycle (TCA cycle); Pentose phosphate pathway; Ascorbate and aldarate metabolism; Steroid biosynthesis; Ubiquinone and other terpenoid-quinone biosynthesis; Arginine biosynthesis; Purine metabolism; Alanine, aspartate and glutamate metabolism; Glycine, serine and threonine metabolism; Monobactam biosynthesis; Cysteine and methionine metabolism; Valine, leucine and isoleucine degradation; Valine, leucine and isoleucine biosynthesis; Lysine biosynthesis; Histidine metabolism; Tryptophan metabolism; Phenylalanine, tyrosine and tryptophan biosynthesis; Novobiocin biosynthesis; Cyanoamino acid metabolism; Starch and sucrose metabolism; Streptomycin biosynthesis; Glycerophospholipid metabolism; alpha-Linolenic acid metabolism; Glyoxylate and dicarboxylate metabolism; Butanoate metabolism; Riboflavin metabolism; Pantothenate and CoA biosynthesis; Porphyrin metabolism; Terpenoid backbone biosynthesis; Carotenoid biosynthesis; Sesquiterpenoid and triterpenoid biosynthesis; Biosynthesis of various plant secondary metabolites; Biosynthesis of siderophore group nonribosomal peptides
